Cardiolipin Biosynthesis CL(13:0/a-17:0/a-17:0/i-17:0) (SMP0196842)

Organism: Homo sapiens
Category: Metabolic

Description:
Cardiolipin (CL) is an important component of the inner mitochondrial membrane where it constitutes about 20% of the total lipid composition. It is essential for the optimal function of numerous enzymes that are involved in mitochondrial energy metabolism (Wikipedia). Cardiolipin biosynthesis occurs mainly in the mitochondria, but there also exists an alternative synthesis route for CDP-diacylglycerol that takes place in the endoplasmic reticulum. This second route may supplement this pathway. All membrane-localized enzymes are coloured dark green in the image. First, dihydroxyacetone phosphate (or glycerone phosphate) from glycolysis is used by the cytosolic enzyme glycerol-3-phosphate dehydrogenase [NAD(+)] to synthesize sn-glycerol 3-phosphate. Second, the mitochondrial outer membrane enzyme glycerol-3-phosphate acyltransferase esterifies an acyl-group to the sn-1 position of sn-glycerol 3-phosphate to form 1-acyl-sn-glycerol 3-phosphate (lysophosphatidic acid or LPA). Third, the enzyme 1-acyl-sn-glycerol-3-phosphate acyltransferase converts LPA into phosphatidic acid (PA or 1,2-diacyl-sn-glycerol 3-phosphate) by esterifying an acyl-group to the sn-2 position of the glycerol backbone. PA is then transferred to the inner mitochondrial membrane to continue cardiolipin synthesis. Fourth, magnesium-dependent phosphatidate cytidylyltransferase catalyzes the conversion of PA into CDP-diacylglycerol. Fifth, CDP-diacylglycerol--glycerol-3-phosphate 3-phosphatidyltransferase synthesizes phosphatidylglycerophosphate (PGP). Sixth, phosphatidylglycerophosphatase and protein-tyrosine phosphatase dephosphorylates PGP to form phosphatidylglycerol (PG). Last, cardiolipin synthase catalyzes the synthesis of cardiolipin by transferring a phosphatidyl group from a second CDP-diacylglycerol to PG. It requires a divalent metal cation cofactor.

Proteins:
Glycerol-3-phosphate dehydrogenase [NAD(+)], cytoplasmic (GPD1, P21695); 1-Acyl-sn-glycerol-3-phosphate acyltransferase epsilon (AGPAT5, Q9NUQ2); Phosphatidate cytidylyltransferase 2 (CDS2, O95674); CDP-diacylglycerol--glycerol-3-phosphate 3-phosphatidyltransferase, mitochondrial (PGS1, Q32NB8); Phosphatidylglycerophosphatase and protein-tyrosine phosphatase 1 (PTPMT1, Q8WUK0); Cardiolipin synthase (CRLS1, Q9UJA2); Glycerol-3-phosphate acyltransferase

Genes in the diagram:
GPAM

Metabolites:
Anteisoheptadecanoyl-CoA; CDP-DG(a-17:0/i-17:0); Coenzyme A; Cytidine monophosphate; Cytidine triphosphate; Dihydroxyacetone phosphate; Glycerol 3-phosphate; Hydrogen Ion; NAD; NADH; PG(16:0/16:0); Phosphate; Pyrophosphate; Tridecanoyl-CoA; Water

Reactions among these elements:
1. Dihydroxyacetone phosphate + NADH => Glycerol 3-phosphate + NAD; catalyst: Glycerol-3-phosphate dehydrogenase [NAD(+)], cytoplasmic (GPD1)

References:
PMID 16678169, PMID 21173190, PMID 22409430, PMID 16460752, PMID 24549054, PMID 7772607, PMID 14702039, PMID 17974005